One subsystem of Candidatus_Phaeomarinobacter_ectocarpi (AuReMe/HoloInteract), a genome-scale metabolic model of an organism or community that the file does not name: 4 reactions and 4 genes.
The model file names no subsystems; reactions are grouped by the subsystem or pathway that their identifiers have in BiGG, VMH, KEGG or MetaCyc, so a group may be only a fragment of its pathway.

1. queuine:NADP+ oxidoreductase
   preQ0 + 2 NADPH + 3 H+ -> preQ1 + 2 NADP+  (cytosol)
   Genes: BSI__Pflu_U_BE1__k141_62218_479

2. Q-insertase
   a guanine34 in tRNA + preQ1 -> a 7-aminomethyl-7-deazaguanosine34 in tRNA + guanine  (cytosol)
   Genes: BSI__Pflu_U_BE1__k141_62218_323

3. S-adenosylmethionine:tRNA ribosyltransferase-isomerase
   S-adenosyl-L-methionine + a 7-aminomethyl-7-deazaguanosine34 in tRNA -> an epoxyqueuosine34 in tRNA + adenine + L-methionine + H+  (cytosol)
   Genes: BSI__Pflu_U_BE1__k141_62218_322

4. RXN-12104
   an epoxyqueuosine34 in tRNA + a reduced two electron carrier -> a queuosine34 in tRNA + an oxidized electron carrier + H2O  (cytosol)
   Genes: BSI__Pflu_U_BE1__k141_101439_469

Genes: BSI__Pflu_U_BE1__k141_62218_322, BSI__Pflu_U_BE1__k141_62218_323, BSI__Pflu_U_BE1__k141_62218_479, BSI__Pflu_U_BE1__k141_101439_469

Subsystem: queuosine biosynthesis